Organism: Homo sapiens
Category: Metabolite Pathway / Metabolic

Steps:
1. NADH + Dihydroxyacetone phosphate + Hydrogen Ion => NAD + Glycerol 3-phosphate; enzyme: Glycerol-3-phosphate dehydrogenase [NAD(+)], cytoplasmic (GPD1)
2. Palmitoleyl-CoA + Glycerol 3-phosphate => Coenzyme A + LPA(16:1(9Z)/0:0); enzyme: Glycerol-3-phosphate acyltransferase 1, mitochondrial (GPAM)
3. LPA(16:1(9Z)/0:0) + Meadoyl-CoA => Coenzyme A + PA(16:1(9Z)/20:3(5Z,8Z,11Z)); enzyme: 1-acyl-sn-glycerol-3-phosphate acyltransferase alpha (AGPAT1)
4. Water + PA(16:1(9Z)/20:3(5Z,8Z,11Z)) => Phosphate + DG(16:1(9Z)/20:3(5Z,8Z,11Z)/0:0); enzyme: Phosphatidate phosphatase LPIN1 (LPIN1)
5. Arachidonyl-CoA + DG(16:1(9Z)/20:3(5Z,8Z,11Z)/0:0) => Coenzyme A + TG(16:1(9Z)/20:3(5Z,8Z,11Z)/20:4(5Z,8Z,11Z,14Z)); enzyme: Diacylglycerol O-acyltransferase 1 (DGAT1)

Linked pathways:
Glycolysis via Dihydroxyacetone phosphate

Proteins:
Glycerol-3-phosphate acyltransferase 1, mitochondrial (GPAM, Q9HCL2); Glycerol-3-phosphate dehydrogenase [NAD(+)], cytoplasmic (GPD1, P21695); 1-acyl-sn-glycerol-3-phosphate acyltransferase alpha (AGPAT1, Q99943); Diacylglycerol O-acyltransferase 1 (DGAT1, O75907); Phosphatidate phosphatase LPIN1 (LPIN1, Q14693)

Metabolites:
Arachidonyl-CoA; Coenzyme A; DG(16:1(9Z)/20:3(5Z,8Z,11Z)/0:0); Dihydroxyacetone phosphate; Glycerol 3-phosphate; Hydrogen Ion; LPA(16:1(9Z)/0:0); Meadoyl-CoA; NAD; NADH; PA(16:1(9Z)/20:3(5Z,8Z,11Z)); Palmitoleyl-CoA; Phosphate; TG(16:1(9Z)/20:3(5Z,8Z,11Z)/20:4(5Z,8Z,11Z,14Z)); Water

Description:
A triglyceride (TG, triacylglycerol, TAG, or triacylglyceride) is an ester derived from glycerol and three fatty acids. Triglycerides are the main constituents of body fat in humans and other animals, as well as vegetable fat. They are also present in the blood to enable the bidirectional transference of adipose fat and blood glucose from the liver, and are a major component of human skin oils. (Wikipedia) De novo biosynthesis of triglycerides is also known as the phosphatidic acid pathway, and it is mainly associated with the liver and adipose tissue. All membrane-localized enzymes are coloured dark green in the image. First, dihydroxyacetone phosphate (or glycerone phosphate) from glycolysis is used by the cytosolic enzyme glycerol-3-phosphate dehydrogenase [NAD(+)] to synthesize sn-glycerol 3-phosphate. Second, the mitochondrial outer membrane enzyme glycerol-3-phosphate acyltransferase esterifies an acyl-group to the sn-1 position of sn-glycerol 3-phosphate to form 1-acyl-sn-glycerol 3-phosphate (lysophosphatidic acid or LPA). The next three steps are localized to the endoplasmic reticulum membrane. The enzyme 1-acyl-sn-glycerol-3-phosphate acyltransferase converts LPA into phosphatidic acid (1,2-diacyl-sn-glycerol 3-phosphate) by esterifying an acyl-group to the sn-2 position of the glycerol backbone. Next, magnesium-dependent phosphatidate phosphatase catalyzes the conversion of phosphatidic acid into diacylglycerol. Last, the enzyme diacylglycerol O-acyltransferase synthesizes triacylglycerol from diacylglycerol and a fatty acyl-CoA.

References:
PMID 18238778, PMID 21873652, PMID 16214399, PMID 8944226, PMID 24549054, PMID 7772607, PMID 14702039, PMID 17974005

Pathway: De Novo Triacylglycerol Biosynthesis TG(16:1(9Z)/20:3(5Z,8Z,11Z)/20:4(5Z,8Z,11Z,14Z)) (SMP0021393, PW022268)